One subsystem of SRR9275397.asm1 (Gibbons-Lab/2021_microbiome_course_data), a genome-scale metabolic model of an organism or community that the file does not name: 5 reactions and 7 genes.
The model file names no subsystems; reactions are grouped by the subsystem or pathway that their identifiers have in BiGG, VMH, KEGG or MetaCyc, so a group may be only a fragment of its pathway.

- Acetyl-CoA + Dodecanoyl CoA n C120CoA <-> 3-Oxotetradecanoyl-CoA + CoA in the cytosol. Acetyl CoA C acyltransferase  dodecanoyl CoA, no gene assigned.
- Dodecanoyl CoA n C120CoA + NAD+ <-> H+ + NADH + Trans Dodec 2 enoyl CoA in the cytosol. Acyl CoA dehydrogenase  dodecanoyl CoA, encoded by k141_59_63.
- (S)-3-Hydroxydodecanoyl-CoA <-> H2O + Trans Dodec 2 enoyl CoA in the cytosol. 3 hydroxyacyl CoA dehydratase  3 hydroxydodecanoyl CoA (EC 4.2.1.17, 4.2.1.74), encoded by k141_69_127.
- NAD+ + Palmitoyl-CoA (n-C16:0CoA) <-> H+ + Trans-Hexadec-2-enoyl-CoA + NADH in the cytosol. Acyl-CoA dehydrogenase (hexadecanoyl-CoA), encoded by k141_59_63.
- Acetyl-CoA + 17 H+ + 6 Malonyl CoA + 12 NADPH -> 6 CO2 + 7 CoA + 5 H2O + 12 NADP+ + Tetradecanoate (n-C14:0) in the cytosol. B-ketoacyl synthetase (n-C14:0) (EC 2.3.1.41), encoded by (k141_108_153 and k141_78_129 and k141_87_3 and k141_87_56) or (k141_108_153 and k141_78_129 and k141_84_90 and k141_87_3 and k141_87_56).

Genes: k141_59_63, k141_69_127, k141_108_153, k141_78_129, k141_87_3, k141_87_56, k141_84_90

Subsystem: Lipids